SRR9205626.asm1 (Gibbons-Lab/2021_microbiome_course_data): Glyoxylate and dicarboxylate metabolism
Organism: an organism or community that the file does not name
3 reactions and 5 genes.
The model file names no subsystems; reactions are grouped by the subsystem or pathway that their identifiers have in BiGG, VMH, KEGG or MetaCyc, so a group may be only a fragment of its pathway.

1. 2-dehydro-3-deoxy-phosphogluconate aldolase (DDPGA), EC 4.1.3.16, 4.1.3.42
   4 Hydroxy 2 oxoglutarate ⇌ Glyoxylate + Pyruvate  (cytosol)
   Genes: k141_104_41

2. Glyoxylate oxidase (GLXO1)
   Glyoxylate + H2O + NAD+ → 2 H+ + NADH + Oxalate  (cytosol)
   Genes: k141_96_72

3. (3R)-3-Hydroxybutanoyl-CoA hydro-lyase (HBCHLR), EC 4.2.1.55
   (R)-3-Hydroxybutyryl-CoA ⇌ Crotonoyl-CoA + H2O  (cytosol)
   Genes: k141_34_64 or k141_36_143 or k141_63_39